Path2Models BMID000000141473: genome-scale metabolic model of Shigella dysenteriae serotype 1 (strain Sd197)
Generated automatically from KEGG and MetaCyc with the SuBliMinaL Toolbox for the Path2Models project (PMID 24180668). The file also holds 2011 placeholder transport steps without genes, one for each metabolite, which are not listed.

The model has 2077 reactions, 3959 metabolites and 1667 genes. Metabolites by compartment: intracellular 1963, extracellular 1963, biomass 33.
The model assigns no subsystems; reactions are grouped by the KEGG pathway of their KEGG reaction, so a group may be only a fragment of its pathway. Arrows are two-way because the pipeline did not curate directions.

Subsystems (reactions, genes):
- Reactions with no subsystem: 857, 573
- Purine metabolism: 100, 141
- Pyrimidine metabolism: 79, 87
- Glycolysis / Gluconeogenesis: 46, 77
- Fatty acid biosynthesis: 44, 15
- Arginine and proline metabolism: 44, 65
- Amino sugar and nucleotide sugar metabolism: 43, 61
- Cysteine and methionine metabolism: 40, 43
- Pyruvate metabolism: 38, 87
- Glyoxylate and dicarboxylate metabolism: 33, 44
- Porphyrin and chlorophyll metabolism: 33, 36
- Glycine, serine and threonine metabolism: 32, 59
- Phenylalanine, tyrosine and tryptophan biosynthesis: 32, 42
- Starch and sucrose metabolism: 31, 34
- Pentose phosphate pathway: 30, 51
- Fructose and mannose metabolism: 29, 48
- Galactose metabolism: 29, 27
- Ubiquinone and other terpenoid-quinone biosynthesis: 29, 34
- Glycerophospholipid metabolism: 29, 42
- Alanine, aspartate and glutamate metabolism: 28, 53
- Folate biosynthesis: 28, 29
- Methane metabolism: 26, 64
- Carbon fixation pathways in prokaryotes: 26, 62
- Fatty acid degradation: 26, 13
- One carbon pool by folate: 26, 25
- Nicotinate and nicotinamide metabolism: 26, 38
- Citrate cycle (TCA cycle): 25, 44
- Valine, leucine and isoleucine biosynthesis: 24, 34
- Aminoacyl-tRNA biosynthesis: 23, 49
- Glutathione metabolism: 22, 28
- Lipopolysaccharide biosynthesis: 21, 29
- Pantothenate and CoA biosynthesis: 20, 43
- Carbon fixation in photosynthetic organisms: 19, 45
- Fatty acid elongation: 19, 11
- Biotin metabolism: 19, 19
- Butanoate metabolism: 18, 42
- Nitrogen metabolism: 18, 33
- Vitamin B6 metabolism: 18, 17
- Valine, leucine and isoleucine degradation: 16, 13
- Sulfur metabolism: 15, 25
- Lysine biosynthesis: 15, 23
- Terpenoid backbone biosynthesis: 15, 25
- Pentose and glucuronate interconversions: 14, 21
- Peptidoglycan biosynthesis: 14, 21
- Thiamine metabolism: 14, 16
- Selenocompound metabolism: 13, 18
- Riboflavin metabolism: 13, 19
- Glycerolipid metabolism: 12, 19
- Propanoate metabolism: 11, 23
- Ascorbate and aldarate metabolism: 11, 17
- C5-Branched dibasic acid metabolism: 11, 22
- Phenylalanine metabolism: 11, 19
- Biosynthesis of unsaturated fatty acids: 10, 15
- Benzoate degradation: 10, 8
- Cyanoamino acid metabolism: 10, 15
- Histidine metabolism: 10, 16
- alpha-Linolenic acid metabolism: 9, 8
- Tryptophan metabolism: 8, 8
- Taurine and hypotaurine metabolism: 8, 14
- Streptomycin biosynthesis: 8, 15
- Inositol phosphate metabolism: 7, 7
- D-Glutamine and D-glutamate metabolism: 7, 19
- Tyrosine metabolism: 7, 9
- Chlorocyclohexane and chlorobenzene degradation: 6, 1
- Phosphonate and phosphinate metabolism: 6, 8
- Lipoic acid metabolism: 6, 4
- Steroid degradation: 6, 0
- beta-Alanine metabolism: 5, 11
- Lysine degradation: 4, 4
- Geraniol degradation: 4, 4
- Polyketide sugar unit biosynthesis: 4, 10
- Ether lipid metabolism: 4, 1
- Arachidonic acid metabolism: 4, 4
- Sphingolipid metabolism: 4, 3
- Nitrotoluene degradation: 4, 7
- Aminobenzoate degradation: 3, 6
- Biosynthesis of siderophore group nonribosomal peptides: 3, 8
- Glucosinolate biosynthesis: 3, 4
- Xylene degradation: 3, 2
- Butirosin and neomycin biosynthesis: 3, 5
- Toluene degradation: 3, 2
- Retinol metabolism: 3, 2
- Styrene degradation: 3, 4
- Novobiocin biosynthesis: 2, 5
- Isoquinoline alkaloid biosynthesis: 2, 3
- Tropane, piperidine and pyridine alkaloid biosynthesis: 2, 5
- Dioxin degradation: 2, 2
- Fluorobenzoate degradation: 2, 1
- D-Alanine metabolism: 2, 6
- Chloroalkane and chloroalkene degradation: 2, 2
- Naphthalene degradation: 2, 2
- Limonene and pinene degradation: 2, 2
- Caprolactam degradation: 2, 4
- Benzoxazinoid biosynthesis: 1, 3
- Biosynthesis of vancomycin group antibiotics: 1, 2
- Tetracycline biosynthesis: 1, 4
- Aflatoxin biosynthesis: 1, 4
- Biosynthesis of type II polyketide products: 1, 2
- Linoleic acid metabolism: 1, 1
- Zeatin biosynthesis: 1, 1
- Phenylpropanoid biosynthesis: 1, 1
- Penicillin and cephalosporin biosynthesis: 1, 1
- Biosynthesis of ansamycins: 1, 1
- Ethylbenzene degradation: 1, 2
- Primary bile acid biosynthesis: 1, 0

Biomass reaction BIOMASS_REACTION: glycine + L-tyrosine zwitterion + L-aspartate(1-) + L-lysinium(1+) + L-threonine zwitterion + L-isoleucine zwitterion + L-leucine zwitterion + L-valine zwitterion + L-argininium(1+) + L-asparagine zwitterion + glutamate(1-) + L-glutamine zwitterion + L-proline + L-histidine zwitterion + L-alanine zwitterion + L-serine + L-cysteine zwitterion + L-methionine zwitterion + L-phenylalanine + L-tryptophan zwitterion + AMP + GMP(3-) + CMP + UMP(2-) + dAMP + dGMP(2-) + dCMP(2-) + dTMP + glycogen + ATP => ADP + phosphate + biomass